Reactions with no subsystem in Eubacterium sp. CAG:786 (part 1 of 2)
Subsystem of 1262893.0 (lanl/friendlyNets), a genome-scale metabolic model of Eubacterium sp. CAG:786. It holds 228 reactions and 167 genes.

- fa6 + ATP + CoA => AMP + fa6coa + PPi in the cytosol. FACOAL160(ISO) (EC 6.2.1.3), encoded by CCY17339.1.
- 1-isohexadecanoyl-sn-glycerol 3-phosphate + fa6coa => CoA + H+ + 1,2-diisohexadecanoyl-sn-glycerol 3-phosphate in the cytosol. isohexadecanoyl-1-acylglycerol-3-phosphate O-acyltransferase (EC 2.3.1.51), encoded by CCY19590.1.
- CTP + 1,2-diisohexadecanoyl-sn-glycerol 3-phosphate => CDP-1,2-diisohexadecanoylglycerol + PPi + H+ in the cytosol. isohexadecanoyl-phosphatidate cytidylyltransferase (EC 2.7.7.41), encoded by CCY18812.1.
- Glycerol-3-phosphate + CDP-1,2-diisohexadecanoylglycerol <=> Diisohexadecanoylphosphatidylglycerophosphate + CMP in the cytosol. isohexadecanoyl-CDPdiacylglycerol:sn-glycerol-3-phosphate 3-phosphatidyltransferase (EC 2.7.8.5), encoded by CCY19487.1.
- Glycerol-3-phosphate + fa6coa => CoA + 1-isohexadecanoyl-sn-glycerol 3-phosphate in the cytosol. isohexadecanoyl-glycerol-3-phosphate O-acyltransferase (EC 2.3.1.15), encoded by CCY19517.1.
- => DNA replication in the cytosol. DNA replication, encoded by (CCY17984.1 and CCY17663.1 and CCY20230.1 and CCY18151.1 and CCY17655.1 and CCY17389.1 and (CCY17518.1 or CCY20826.1) and CCY17653.1 and CCY19508.1 and CCY17662.1 and CCY17999.1 and CCY20778.1) or CCY17349.1 or CCY19007.1.
- 0.00719528 Siroheme + 0.00719528 Mn2+ + 0.0251172 Phosphatidylglycerol dioctadecanoyl + 0.00309563 Stearoyllipoteichoic acid (n=24), linked, unsubstituted + 0.00309563 Stearoyllipoteichoic acid (n=24), linked, glucose substituted + 0.0251172 phosphatidylethanolamine dioctadecanoyl + 0.00719528 Heme + 0.0251172 Stearoylcardiolipin (B. subtilis) + 0.00309563 Stearoyllipoteichoic acid (n=24), linked, N-acetyl-D-glucosamine + 0.00309563 tcam + 0.00719528 Ca2+ + 0.00719528 GSH + 0.00309563 Stearoyllipoteichoic acid (n=24), linked, D-alanine substituted + 0.00719528 Cl- + 0.0116907 dGTP + 0.00719528 S-Adenosyl-L-methionine + 0.409331 Glycine + 0.176189 L-Phenylalanine + RNA transcription + Protein biosynthesis + 0.161028 L-Proline + 0.00719528 Calomide + 0.00719528 Tetrahydrofolate + 0.00719528 FAD + 0.0544956 L-Tryptophan + 0.0151845 TTP + 0.0424026 GTP + 0.00309563 glycerol teichoic acid (n=45), linked, unsubstituted + 0.11104 L-Tyrosine + 0.186842 L-Threonine + 0.267561 L-Alanine + 0.00719528 Sulfate + 0.0261242 CTP + 0.261005 L-Glutamine + 41.2914 ATP + 0.00719528 NADP + 0.056954 L-Cysteine + 0.00719528 Fe2+ + 0.00719528 BIOT + 0.193398 L-Arginine + 0.00719528 Putrescine + 0.34746 L-Leucine + 0.00719528 UDP-N-acetylglucosamine + 0.00719528 CoA + 0.00719528 ACP + 0.00719528 Spermidine + 0.148326 L-Aspartate + 0.00719528 TPP + 0.00309563 glycerol teichoic acid (n=45), linked, D-ala substituted + 0.00719528 Mg + 0.00309563 Bactoprenyl diphosphate + 0.00719528 NAD + DNA replication + 0.261005 L-Glutamate + 0.00309563 Peptidoglycan polymer (n subunits) + 0.0151845 dATP + 0.00719528 FMN + 0.00719528 K+ + 0.216753 L-Serine + 0.00719528 Zn2+ + 0.00719528 Menaquinone 8 + 0.307716 L-Valine + 0.148326 L-Asparagine + 41.257 H+ + 0.0819482 L-Histidine + 0.113498 L-Methionine + 0.0116907 dCTP + 0.00719528 Riboflavin + 0.270429 L-Isoleucine + 0.0282247 UTP + 0.00719528 5-Methyltetrahydrofolate + 0.00719528 fe3 + 0.323695 L-Lysine + 0.00719528 10-Formyltetrahydrofolate + 0.00309563 glycerol teichoic acid (n=45), linked, glucose substituted + 0.00719528 Ubiquinone-8 + 0.00719528 Co2+ + 0.00719528 Cu2+ + 0.00719528 Pyridoxal phosphate + 0.00719528 2-Demethylmenaquinone 8 => 0.00719528 apo-ACP + 0.00719528 Dimethylbenzimidazole + Biomass + 0.00719528 Cobinamide + 41.2498 Phosphate + 41.257 ADP + 0.0123825 Peptidoglycan polymer (n-1 subunits) + 45.354 H2O + 0.184897 PPi in the cytosol. biomass, no gene assigned.
- Prenol-45n teichoic acid-glucose substituted + Peptidoglycan polymer (n-1 subunits) <=> glycerol teichoic acid (n=45), linked, glucose substituted + H+ + Undecaprenylphosphate in the cytosol. Teichoic acid (glucose substituted) export (EC 3.6.3.40), encoded by CCY20153.1.
- Prenol-45n teichoic acid + Peptidoglycan polymer (n-1 subunits) <=> glycerol teichoic acid (n=45), linked, unsubstituted + H+ + Undecaprenylphosphate in the cytosol. Teichoic acid (unsubstituted) export (EC 3.6.3.40), encoded by CCY20153.1.
- Prenol-45n teichoic acid-alanine substituted + Peptidoglycan polymer (n-1 subunits) <=> glycerol teichoic acid (n=45), linked, D-ala substituted + H+ + Undecaprenylphosphate in the cytosol. Teichoic acid (D-alanine substituted) export (EC 3.6.3.40), encoded by CCY20153.1.
- Undecaprenyl-diphospho-N-acetylmuramoyl--N-acetylglucosamine-L-ala-D-glu-meso-2-6-diaminopimeloyl-D-ala-D-ala + Peptidoglycan polymer (n-1 subunits) <=> Bactoprenyl diphosphate + Peptidoglycan polymer (n subunits) in the cytosol. Peptidoglycan subunit synthesis, encoded by CCY17191.1.
- H2O + gly-asp-L <=> Glycine + L-Aspartate in the cytosol. aminopeptidase (EC 3.4.13.18), encoded by CCY18017.1 or CCY16855.1.
- Gly-Phe + H2O <=> L-Phenylalanine + Glycine in the cytosol. Gly-Phe aminopeptidase (EC 3.4.11.2), encoded by CCY18017.1 or CCY16855.1.
- H2O + L-alanylglycine <=> L-Alanine + Glycine in the cytosol. aminopeptidase (EC 3.4.13.18), encoded by CCY18017.1 or CCY16855.1.
- Gly-Tyr + H2O <=> Glycine + L-Tyrosine in the cytosol. Gly-Try aminopeptidase (EC 3.4.11.2), encoded by CCY18017.1 or CCY16855.1.
- Gly-Gln + H2O <=> Glycine + L-Glutamine in the cytosol. aminopeptidase (EC 3.4.13.18), encoded by CCY18017.1 or CCY16855.1.
- Gly-Cys + H2O <=> Glycine + L-Cysteine in the cytosol. Gly-Cys aminopeptidase (EC 3.4.11.2), encoded by CCY18017.1 or CCY16855.1.
- gly-glu-L + H2O <=> L-Glutamate + Glycine in the cytosol. methionyl aminopeptidase, encoded by CCY18017.1 or CCY16855.1.
- 10-Formyltetrahydrofolate + ATP + L-Glutamate => 10-Formyl-THF-L-glutamate + ADP + Phosphate + H+ in the cytosol. 10-Formyltetrahydrofolate:L-glutamate ligase (ADP-forming) (EC 6.3.2.12, 6.3.2.17), encoded by CCY19335.1 and CCY19335.1.
- H2O + ala-L-glu-L <=> L-Glutamate + L-Alanine in the cytosol. methionyl aminopeptidase, encoded by CCY18017.1 or CCY16855.1.
- H2O + ala-L-Thr-L <=> L-Threonine + L-Alanine in the cytosol. methionyl aminopeptidase, encoded by CCY18017.1 or CCY16855.1.
- Ala-Gln + H2O <=> L-Alanine + L-Glutamine in the cytosol. aminopeptidase (EC 3.4.13.18), encoded by CCY18017.1 or CCY16855.1.
- H2O + ala-L-asp-L <=> L-Alanine + L-Aspartate in the cytosol. aminopeptidase (EC 3.4.13.18), encoded by CCY18017.1 or CCY16855.1.
- Ala-His + H2O <=> L-Alanine + L-Histidine in the cytosol. aminopeptidase (EC 3.4.13.18), encoded by CCY18017.1 or CCY16855.1.
- met-L-ala-L + H2O + H+ <=> L-Alanine + L-Methionine in the cytosol. methionyl aminopeptidase, encoded by CCY18017.1 or CCY16855.1.
- H2O + Gly-Met <=> Glycine + L-Methionine in the cytosol. aminopeptidase (EC 3.4.13.18), encoded by CCY18017.1 or CCY16855.1.
- Gly-Leu + H2O <=> Glycine + L-Leucine in the cytosol. Gly-Leu aminopeptidase (EC 3.4.11.2), encoded by CCY18017.1 or CCY16855.1.
- H2O + gly-asn-L <=> Glycine + L-Asparagine in the cytosol. methionyl aminopeptidase, encoded by CCY18017.1 or CCY16855.1.
- 1-Acyl-sn-glycero-3-phosphoethanolamine hexadec-9-enoyl + H2O <=> Glycerophosphoethanolamine + hexadecenoate + H+ in the cytosol. Lysophospholipase L1 (2-acylglycerophosphoethanolamine, n-C16:1) (periplasm) (EC 3.1.1.5), encoded by CCY17157.1.
- 2-Acyl-sn-glycero-3-phosphoethanolamine dodecanoyl + H2O <=> H+ + Glycerophosphoethanolamine + ddca in the cytosol. Lysophospholipase L2 (2-acylglycerophosphoethanolamine, n-C12:0) (EC 3.1.1.5), encoded by CCY17157.1.
- L-2-Lysophosphatidylethanolamine + H2O <=> H+ + Glycerophosphoethanolamine + octadecenoate in the cytosol. Lysophospholipase L1 (2-acylglycerophosphoethanolamine, n-C18:1) (periplasm) (EC 3.1.1.5), encoded by CCY17157.1.
- 2-Acyl-sn-glycero-3-phosphoethanolamine (n-C16:0) + H2O <=> Palmitate + H+ + Glycerophosphoethanolamine in the cytosol. Lysophospholipase L2 (2-acylglycerophosphoethanolamine, n-C16:0) (EC 3.1.1.5), encoded by CCY17157.1.
- 1-hexadecanoyl-sn-glycerol 3-phosphate + H2O <=> 2 H+ + Glycerol-3-phosphate + Palmitate in the cytosol. Lysophospholipase L1 (2-acylglycerophosphotidate, n-C16:0) (periplasm) (EC 3.1.1.5), encoded by CCY17157.1.
- Glycerol-3-phosphate + CDP-1,2-diisopentadecanoylglycerol <=> Diisopentadecanoylphosphatidylglycerophosphate + CMP in the cytosol. isopentadecanoyl-CDPdiacylglycerol:sn-glycerol-3-phosphate 3-phosphatidyltransferase (EC 2.7.8.5), encoded by CCY19487.1.
- fa4coa + Glycerol-3-phosphate => 1-anteisopentadecanoyl-sn-glycerol 3-phosphate + CoA in the cytosol. anteisopentadecanoyl-glycerol-3-phosphate O-acyltransferase (EC 2.3.1.15), encoded by CCY19517.1.
- fa4coa + 1-anteisopentadecanoyl-sn-glycerol 3-phosphate => CoA + H+ + 1,2-dianteisopentadecanoyl-sn-glycerol 3-phosphate in the cytosol. anteisopentadecanoyl-1-acylglycerol-3-phosphate O-acyltransferase (EC 2.3.1.51), encoded by CCY19590.1.
- 1,2-dianteisopentadecanoyl-sn-glycerol 3-phosphate + CTP => PPi + H+ + CDP-1,2-dianteisopentadecanoylglycerol in the cytosol. anteisopentadecanoyl-phosphatidate cytidylyltransferase (EC 2.7.7.41), encoded by CCY18812.1.
- CDP-1,2-dianteisopentadecanoylglycerol + Glycerol-3-phosphate <=> Dianteisopentadecanoylphosphatidylglycerophosphate + CMP in the cytosol. anteisopentadecanoyl-CDPdiacylglycerol:sn-glycerol-3-phosphate 3-phosphatidyltransferase (EC 2.7.8.5), encoded by CCY19487.1.
- 1,2-Dianteisopentadecanoyl-sn-glycerol + ATP <=> ADP + 1,2-dianteisopentadecanoyl-sn-glycerol 3-phosphate in the cytosol. anteisopentadecanoyl-Diacylglycerol kinase (EC 2.7.1.107), encoded by CCY19226.1.
- fa11coa + Glycerol-3-phosphate => 1-isoheptadecanoyl-sn-glycerol 3-phosphate + CoA in the cytosol. isoheptadecanoyl-glycerol-3-phosphate O-acyltransferase (EC 2.3.1.15), encoded by CCY19517.1.
- fa11coa + 1-isoheptadecanoyl-sn-glycerol 3-phosphate => 1,2-diisoheptadecanoyl-sn-glycerol 3-phosphate + CoA + H+ in the cytosol. isoheptadecanoyl-1-acylglycerol-3-phosphate O-acyltransferase (EC 2.3.1.51), encoded by CCY19590.1.
- 1,2-Diisoheptadecanoyl-sn-glycerol + ATP <=> ADP + 1,2-diisoheptadecanoyl-sn-glycerol 3-phosphate in the cytosol. isoheptadecanoyl-Diacylglycerol kinase (EC 2.7.1.107), encoded by CCY19226.1.
- CTP + 1,2-diisoheptadecanoyl-sn-glycerol 3-phosphate => PPi + H+ + CDP-1,2-diisoheptadecanoylglycerol in the cytosol. isoheptadecanoyl-phosphatidate cytidylyltransferase (EC 2.7.7.41), encoded by CCY18812.1.
- CDP-1,2-diisoheptadecanoylglycerol + Glycerol-3-phosphate <=> Diisoheptadecanoylphosphatidylglycerophosphate + CMP in the cytosol. isoheptadecanoyl-CDPdiacylglycerol:sn-glycerol-3-phosphate 3-phosphatidyltransferase (EC 2.7.8.5), encoded by CCY19487.1.
- 2-dodecanoyl-sn-glycerol 3-phosphate + H2O <=> ddca + 2 H+ + Glycerol-3-phosphate in the cytosol. Lysophospholipase L2 (2-acylglycerophosphotidate, n-C12:0) (EC 3.1.1.5), encoded by CCY17157.1.
- 1-dodecanoyl-sn-glycerol 3-phosphate + H2O <=> H+ + Glycerol-3-phosphate + ddca in the cytosol. Lysophospholipase L1 (2-acylglycerophosphotidate, n-C12:0) (periplasm) (EC 3.1.1.5), encoded by CCY17157.1.
- 2-octadec-11-enoyl-sn-glycerol 3-phosphate + H2O <=> octadecenoate + 2 H+ + Glycerol-3-phosphate in the cytosol. Lysophospholipase L2 (2-acylglycerophosphotidate, n-C18:1) (EC 3.1.1.5), encoded by CCY17157.1.
- 1-octadec-11-enoyl-sn-glycerol 3-phosphate + H2O <=> 2 H+ + Glycerol-3-phosphate + octadecenoate in the cytosol. Lysophospholipase L1 (2-acylglycerophosphotidate, n-C18:1) (periplasm) (EC 3.1.1.5), encoded by CCY17157.1.
- Octadecanoyl-ACP + H+ + Glycerol-3-phosphate => 1-octadecanoyl-sn-glycerol 3-phosphate + ACP in the cytosol. glycerol-3-phosphate acyltransferase (C18:0) (EC 2.3.1.15), encoded by CCY19517.1.
- ATP + ACP + hexadecenoate => Hexadecenoyl-ACP + PPi + AMP + 2 H+ in the cytosol. acyl-[acyl-carrier-protein] synthetase  (n-C16:1) (EC 6.2.1.20), encoded by CCY19951.1.
- 1-hexadec-9-enoyl-sn-glycerol 3-phosphate + H+ + Hexadecenoyl-ACP => ACP + 1,2-dihexadec-9-enoyl-sn-glycerol 3-phosphate in the cytosol. 1-hexadec-7-enoyl-sn-glycerol 3-phosphate O-acyltransferase (n-C16:1) (EC 2.3.1.51), encoded by CCY19590.1.
- ATP + ddca + ACP => PPi + AMP + H+ + Dodecanoyl-ACP in the cytosol. laurate-[acyl-carrier-protein] ligase (EC 6.2.1.20), encoded by CCY19951.1.
- Dodecanoyl-ACP + H+ + 1-dodecanoyl-sn-glycerol 3-phosphate => 1,2-didodecanoyl-sn-glycerol 3-phosphate + ACP in the cytosol. 1-tetradecanoyl-sn-glycerol 3-phosphate O-acyltransferase (n-C12:0) (EC 2.3.1.51), encoded by CCY19590.1.
- ATP + ACP + tetradecenoate => PPi + AMP + 2 H+ + Tetradecenoyl-ACP in the cytosol. acyl-[acyl-carrier-protein] synthetase  (n-C14:1) (EC 6.2.1.20), encoded by CCY19951.1.
- Tetradecenoyl-ACP + H+ + 1-tetradec-7-enoyl-sn-glycerol 3-phosphate => ACP + 1,2-ditetradec-7-enoyl-sn-glycerol 3-phosphate in the cytosol. 1-tetradec-7-enoyl-sn-glycerol 3-phosphate O-acyltransferase (n-C14:1) (EC 2.3.1.51), encoded by CCY19590.1.
- CTP + 1,2-ditetradec-7-enoyl-sn-glycerol 3-phosphate => CDP-1,2-ditetradec-7-enoylglycerol + PPi + H+ in the cytosol. CDP-diacylglycerol synthetase (n-C14:1) (EC 2.7.7.41), encoded by CCY18812.1.
- Glycerol-3-phosphate + CDP-1,2-ditetradec-7-enoylglycerol <=> Phosphatidylglycerophosphate ditetradec-7-enoyl + CMP in the cytosol. Phosphatidylglycerol synthase (n-C14:1) (EC 2.7.8.5), encoded by CCY19487.1.
- 2 H+ + Glycerol-3-phosphate + Tetradecenoyl-ACP => ACP + 1-tetradec-7-enoyl-sn-glycerol 3-phosphate in the cytosol. glycerol-3-phosphate acyltransferase (C14:1) (EC 2.3.1.15), encoded by CCY19951.1 or CCY19517.1.
- 1-tetradec-7-enoyl-sn-glycerol 3-phosphate + H2O => tetradecenoate + 2 H+ + Glycerol-3-phosphate in the cytosol. Lysophospholipase L1 (2-acylglycerophosphotidate, n-C14:1) (periplasm) (EC 3.1.1.5), encoded by CCY17157.1.
- CDP-1,2-dihexadecanoylglycerol + Glycerol-3-phosphate <=> Phosphatidylglycerophosphate dihexadecanoyl + CMP in the cytosol. Phosphatidylglycerol synthase (n-C16:0) (EC 2.7.8.5), encoded by CCY19487.1.
- CDP-1,2-dioctadec-11-enoylglycerol + Glycerol-3-phosphate <=> Phosphatidylglycerophosphate dioctadec-11-enoyl + CMP in the cytosol. Phosphatidylglycerol synthase (n-C18:1) (EC 2.7.8.5), encoded by CCY19487.1.
- 2-octadecanoyl-sn-glycerol 3-phosphate + H2O <=> ocdca + 2 H+ + Glycerol-3-phosphate in the cytosol. Lysophospholipase L2 (2-acylglycerophosphotidate, n-C18:0) (EC 3.1.1.5), encoded by CCY17157.1.
- fa3coa + Glycerol-3-phosphate => 1-isopentadecanoyl-sn-glycerol 3-phosphate + CoA in the cytosol. isopentadecanoyl-glycerol-3-phosphate O-acyltransferase (EC 2.3.1.15), encoded by CCY19517.1.
- fa3coa + 1-isopentadecanoyl-sn-glycerol 3-phosphate => CoA + H+ + 1,2-diisopentadecanoyl-sn-glycerol 3-phosphate in the cytosol. isopentadecanoyl-1-acylglycerol-3-phosphate O-acyltransferase (EC 2.3.1.51), encoded by CCY19590.1.
- 1,2-Diisopentadecanoyl-sn-glycerol + ATP <=> 1,2-diisopentadecanoyl-sn-glycerol 3-phosphate + ADP in the cytosol. isopentadecanoyl-Diacylglycerol kinase (EC 2.7.1.107), encoded by CCY19226.1.
- CTP + 1,2-diisopentadecanoyl-sn-glycerol 3-phosphate => PPi + H+ + CDP-1,2-diisopentadecanoylglycerol in the cytosol. isopentadecanoyl-phosphatidate cytidylyltransferase (EC 2.7.7.41), encoded by CCY18812.1.
- H2O + 1-octadecanoyl-sn-glycerol 3-phosphate <=> H+ + Glycerol-3-phosphate + ocdca in the cytosol. Lysophospholipase L1 (2-acylglycerophosphotidate, n-C18:0) (periplasm) (EC 3.1.1.5), encoded by CCY17157.1.
- 2-hexadec-9-enoyl-sn-glycerol 3-phosphate + H2O <=> 2 H+ + Glycerol-3-phosphate + hexadecenoate in the cytosol. Lysophospholipase L2 (2-acylglycerophosphotidate, n-C16:1) (EC 3.1.1.5), encoded by CCY17157.1.
- Glycerol-3-phosphate + Dodecanoyl-ACP => ACP + 1-dodecanoyl-sn-glycerol 3-phosphate in the cytosol. glycerol-3-phosphate acyltransferase (C12:0) (EC 2.3.1.15), encoded by CCY19517.1 or CCY19951.1.
- Glycerol-3-phosphate + CDP-1,2-dioctadecanoylglycerol <=> Phosphatidylglycerophosphate dioctadecanoyl + CMP in the cytosol. Phosphatidylglycerol synthase (n-C18:0) (EC 2.7.8.5), encoded by CCY19487.1.
- H2O + Phosphatidylglycerophosphate dioctadecanoyl => Phosphate + H+ + Phosphatidylglycerol dioctadecanoyl in the cytosol. phosphatidylglycerol phosphate phosphatase (n-C18:0) (EC 3.1.3.27), no gene assigned.
- 2 Phosphatidylglycerol dioctadecanoyl => Glycerol + Stearoylcardiolipin (B. subtilis) in the cytosol. stearoyl-cardiolipin synthase, no gene assigned.
- 2-hexadecanoyl-sn-glycerol 3-phosphate + H2O <=> 2 H+ + Glycerol-3-phosphate + Palmitate in the cytosol. Lysophospholipase L2 (2-acylglycerophosphotidate, n-C16:0) (EC 3.1.1.5), encoded by CCY17157.1.
- Glycerol-3-phosphate + Myristoyl-ACP => ACP + 1-tetradecanoyl-sn-glycerol 3-phosphate in the cytosol. glycerol-3-phosphate acyltransferase (C14:0) (EC 2.3.1.15), encoded by CCY19517.1.
- Myristoyl-ACP + 1-tetradecanoyl-sn-glycerol 3-phosphate + H+ => ACP + 1,2-ditetradecanoyl-sn-glycerol 3-phosphate in the cytosol. 1-tetradecanoyl-sn-glycerol 3-phosphate O-acyltransferase (n-C14:0) (EC 2.3.1.51), encoded by CCY19590.1 or CCY17303.1.
- CTP + 1,2-ditetradecanoyl-sn-glycerol 3-phosphate => PPi + H+ + CDP-1,2-ditetradecanoylglycerol in the cytosol. CDP-diacylglycerol synthetase (n-C14:0) (EC 2.7.7.41), encoded by CCY18812.1.
- CDP-1,2-ditetradecanoylglycerol + Glycerol-3-phosphate <=> Phosphatidylglycerophosphate ditetradecanoyl + CMP in the cytosol. Phosphatidylglycerol synthase (n-C14:0) (EC 2.7.8.5), encoded by CCY19487.1.
- H+ + Myristoyl-CoA + 1-tetradecanoyl-sn-glycerol 3-phosphate => CoA + 1,2-ditetradecanoyl-sn-glycerol 3-phosphate in the cytosol. myristoyl-1-acylglycerol-3-phosphate O-acyltransferase (EC 2.3.1.51), encoded by CCY19590.1.
- H2O + 1-tetradecanoyl-sn-glycerol 3-phosphate <=> H+ + Glycerol-3-phosphate + Myristic acid in the cytosol. Lysophospholipase L1 (2-acylglycerophosphotidate, n-C14:0) (periplasm) (EC 3.1.1.5), encoded by CCY17157.1.
- Glycerol-3-phosphate + fa1coa => CoA + 1-isotetradecanoyl-sn-glycerol 3-phosphate in the cytosol. isotetradecanoyl-glycerol-3-phosphate O-acyltransferase (EC 2.3.1.15), encoded by CCY19517.1.
- fa1coa + 1-isotetradecanoyl-sn-glycerol 3-phosphate => CoA + H+ + 1,2-diisotetradecanoyl-sn-glycerol 3-phosphate in the cytosol. isotetradecanoyl-1-acylglycerol-3-phosphate O-acyltransferase (EC 2.3.1.51), encoded by CCY19590.1.
- 1,2-diisotetradecanoyl-sn-glycerol 3-phosphate + CTP => CDP-1,2-diisotetradecanoylglycerol + PPi + H+ in the cytosol. isotetradecanoyl-phosphatidate cytidylyltransferase (EC 2.7.7.41), encoded by CCY18812.1.
- Glycerol-3-phosphate + CDP-1,2-diisotetradecanoylglycerol <=> Diisotetradecanoylphosphatidylglycerophosphate + CMP in the cytosol. isotetradecanoyl-CDPdiacylglycerol:sn-glycerol-3-phosphate 3-phosphatidyltransferase (EC 2.7.8.5), encoded by CCY19487.1.
- 1,2-Diisotetradecanoyl-sn-glycerol + ATP <=> ADP + 1,2-diisotetradecanoyl-sn-glycerol 3-phosphate in the cytosol. isotetradecanoyl-Diacylglycerol kinase (EC 2.7.1.107), encoded by CCY19226.1.
- Myristoyl-CoA + Glycerol-3-phosphate => CoA + 1-tetradecanoyl-sn-glycerol 3-phosphate in the cytosol. myristoyl-glycerol-3-phosphate O-acyltransferase (EC 2.3.1.15), encoded by CCY19517.1.
- 2 H+ + Glycerol-3-phosphate + Octadecenoyl-ACP => ACP + 1-octadec-11-enoyl-sn-glycerol 3-phosphate in the cytosol. glycerol-3-phosphate acyltransferase (C18:1) (EC 2.3.1.15), encoded by CCY19517.1.
- Octadecenoyl-ACP + H+ + 1-octadec-11-enoyl-sn-glycerol 3-phosphate => ACP + 1,2-dioctadec-11-enoyl-sn-glycerol 3-phosphate in the cytosol. 1-octadec-7-enoyl-sn-glycerol 3-phosphate O-acyltransferase (n-C18:1) (EC 2.3.1.51), encoded by CCY19590.1 or CCY17303.1.
- 1,2-Diacyl-sn-glycerol dioctadec-11-enoyl + ATP <=> 1,2-dioctadec-11-enoyl-sn-glycerol 3-phosphate + ADP in the cytosol. diacylglycerol kinase (n-C18:1) (EC 2.7.1.107), encoded by CCY19226.1.
- CTP + 1,2-dioctadec-11-enoyl-sn-glycerol 3-phosphate => PPi + H+ + CDP-1,2-dioctadec-11-enoylglycerol in the cytosol. CDP-diacylglycerol synthetase (n-C18:1) (EC 2.7.7.41), encoded by CCY18812.1.
- 2-tetradecanoyl-sn-glycerol 3-phosphate + H2O <=> 2 H+ + Glycerol-3-phosphate + Myristic acid in the cytosol. Lysophospholipase L2 (2-acylglycerophosphotidate, n-C14:0) (EC 3.1.1.5), encoded by CCY17157.1.
- Glycerol-3-phosphate + fa12coa => CoA + 1-anteisoheptadecanoyl-sn-glycerol 3-phosphate in the cytosol. anteisoheptadecanoyl-glycerol-3-phosphate O-acyltransferase (EC 2.3.1.15), encoded by CCY19517.1.
- 1-anteisoheptadecanoyl-sn-glycerol 3-phosphate + fa12coa => CoA + H+ + 1,2-dianteisoheptadecanoyl-sn-glycerol 3-phosphate in the cytosol. anteisoheptadecanoyl-1-acylglycerol-3-phosphate O-acyltransferase (EC 2.3.1.51), encoded by CCY19590.1.
- 1,2-Dianteisoheptadecanoyl-sn-glycerol + ATP <=> 1,2-dianteisoheptadecanoyl-sn-glycerol 3-phosphate + ADP in the cytosol. anteisoheptadecanoyl-Diacylglycerol kinase (EC 2.7.1.107), encoded by CCY19226.1.
- CTP + 1,2-dianteisoheptadecanoyl-sn-glycerol 3-phosphate => CDP-1,2-dianteisoheptadecanoylglycerol + PPi + H+ in the cytosol. anteisoheptadecanoyl-phosphatidate cytidylyltransferase (EC 2.7.7.41), encoded by CCY18812.1.
- Glycerol-3-phosphate + CDP-1,2-dianteisoheptadecanoylglycerol <=> Dianteisoheptadecanoylphosphatidylglycerophosphate + CMP in the cytosol. anteisoheptadecanoyl-CDPdiacylglycerol:sn-glycerol-3-phosphate 3-phosphatidyltransferase (EC 2.7.8.5), encoded by CCY19487.1.
- H+ + Glycerol-3-phosphate + Palmitoyl-CoA => CoA + 1-hexadecanoyl-sn-glycerol 3-phosphate in the cytosol. glycerol-3-phosphate: acyl-coa acyltransferase (16:0) (EC 2.3.1.15), encoded by CCY19517.1.
- Palmitoyl-ACP + H+ + 1-hexadecanoyl-sn-glycerol 3-phosphate => ACP + 1,2-dihexadecanoyl-sn-glycerol 3-phosphate in the cytosol. 1-hexadecanoyl-sn-glycerol 3-phosphate O-acyltransferase (n-C16:0) (EC 2.3.1.51), encoded by CCY19590.1.
- CTP + 1,2-dihexadecanoyl-sn-glycerol 3-phosphate => PPi + H+ + CDP-1,2-dihexadecanoylglycerol in the cytosol. CDP-diacylglycerol synthetase (n-C16:0) (EC 2.7.7.41), encoded by CCY18812.1.
- Palmitoyl-CoA + 1-hexadecanoyl-sn-glycerol 3-phosphate => CoA + 1,2-dihexadecanoyl-sn-glycerol 3-phosphate in the cytosol. palmitoyl-1-acylglycerol-3-phosphate O-acyltransferase (EC 2.3.1.51), encoded by CCY19590.1.
- 2 H+ + Glycerol-3-phosphate + Hexadecenoyl-ACP => ACP + 1-hexadec-9-enoyl-sn-glycerol 3-phosphate in the cytosol. glycerol-3-phosphate acyltransferase (C16:1) (EC 2.3.1.15), encoded by CCY19517.1.
- H2O + 1-hexadec-9-enoyl-sn-glycerol 3-phosphate <=> 2 H+ + Glycerol-3-phosphate + hexadecenoate in the cytosol. Lysophospholipase L1 (2-acylglycerophosphotidate, n-C16:1) (periplasm) (EC 3.1.1.5), encoded by CCY17157.1.
- 2 H+ + Glycerol-3-phosphate + Palmitoyl-ACP => ACP + 1-hexadecanoyl-sn-glycerol 3-phosphate in the cytosol. glycerol-3-phosphate acyltransferase (C16:0) (EC 2.3.1.15), encoded by CCY19517.1 or CCY19951.1.
- Glycerol-3-phosphate + CDP-1,2-didodecanoylglycerol <=> Phosphatidylglycerophosphate didodecanoyl + CMP in the cytosol. Phosphatidylglycerol synthase (n-C12:0) (EC 2.7.8.5), encoded by CCY19487.1.
- Glycerol-3-phosphate + CDP-1,2-dihexadec-9-enoylglycerol <=> Phosphatidylglycerophosphate dihexadec-9-enoyl + CMP in the cytosol. Phosphatidylglycerol synthase (n-C16:1) (EC 2.7.8.5), encoded by CCY19487.1.
- 1-Acyl-sn-glycero-3-phosphoglycerol hexadec-9-enoyl + H2O <=> Glycerophosphoglycerol + H+ + hexadecenoate in the cytosol. Lysophospholipase L1 (2-acylglycerophosphoglycerol, n-C16:1) (periplasm) (EC 3.1.1.5), encoded by CCY17157.1.
- 2-Acyl-sn-glycero-3-phosphoglycerol dodecanoyl + H2O <=> H+ + ddca + Glycerophosphoglycerol in the cytosol. Lysophospholipase L2 (2-acylglycerophosphoglycerol, n-C12:0) (EC 3.1.1.5), encoded by CCY17157.1.
- 1-Acyl-sn-glycero-3-phosphoethanolamine dodecanoyl + H2O <=> H+ + Glycerophosphoethanolamine + ddca in the cytosol. Lysophospholipase L1 (2-acylglycerophosphoethanolamine, n-C12:0) (periplasm) (EC 3.1.1.5), encoded by CCY17157.1.
- 2-Acyl-sn-glycero-3-phosphoethanolamine octadec-11-enoyl + H2O <=> H+ + Glycerophosphoethanolamine + octadecenoate in the cytosol. Lysophospholipase L2 (2-acylglycerophosphoethanolamine, n-C18:1) (EC 3.1.1.5), encoded by CCY17157.1.